panAcinetobacter_radioresistens (opencobra/cobratoolbox): Tyrosine metabolism
Organism: an organism or community that the file does not name
9 reactions and 10 genes.

1. 3, 4-Dihydroxyphenylethyleneglycol:NAD+ Oxidoreductase, EC 1.1.1.1
   3,4-Dihydroxymandelaldehyde + H+ + NADH ⇌ 3,4-Dihydroxyphenylethyleneglycol + NAD+  (cytosol)
   Genes: g.31202.CDS.1907 or g.31202.CDS.2524 or g.31202.CDS.2114 or g.31202.CDS.886

2. 3-Hydroxy-L-Tyrosine Carboxy-Lyase, EC 4.1.1.28
   L-dopa + H+ → CO2 + Dopamine  (cytosol)
   Genes: g.31202.CDS.1190

3. 5 carboxymethyl 2 hydroxymuconate delta isomerase
   5-Carboxymethyl-2-hydroxymuconate ⇌ 5-Carboxy-2-oxohept-3-enedioate  (cytosol)
   Genes: g.31202.CDS.2771

4. Arogenate dehydrogenase (NAD+)
   L-Arogenate + NAD+ ⇌ CO2 + NADH + L-tyrosine  (cytosol)
   Genes: 1217674.3.peg.2630

5. L-Tyrosine Carboxy-Lyase, EC 4.1.1.25, 4.1.1.28
   H+ + L-tyrosine → CO2 + Tyramine  (cytosol)
   Genes: g.31202.CDS.1190

6. Tyrosine Transaminase, EC 2.6.1.1, 2.6.1.5, 2.6.1.57
   2-Oxoglutarate + L-tyrosine ⇌ 3-(4-hydroxyphenyl)pyruvate + L-glutamate  (cytosol)
   Genes: 1217674.3.peg.2068

7. 4-Hydroxyphenylpyruvate:Oxygen Oxidoreductase, EC 1.13.11.27
   3-(4-hydroxyphenyl)pyruvate + O2 → CO2 + homogentisate  (cytosol)
   Genes: g.31202.CDS.684 or g.31202.CDS.684

8. prephenate dehydrogenase, EC 1.3.1.12
   NAD+ + Prephenate → 3-(4-hydroxyphenyl)pyruvate + CO2 + NADH  (cytosol)
   Genes: 1217674.3.peg.2630

9. PrephenateNADP+ oxidoreductase(decarboxylating), EC 1.3.1.13
   NADP+ + Prephenate → 3-(4-hydroxyphenyl)pyruvate + CO2 + NADPH  (cytosol)
   Genes: g.31202.CDS.2912